filtered-Reactions.tbl (DriesClose/Validation-PaRMMoSaHN): inosine-5'-phosphate biosynthesis III
Organism: an organism or community that the file does not name
8 reactions and 5 genes.

1. N6-(1,2-dicarboxyethyl)AMP AMP-lyase (fumarate-forming), EC 4.3.2.2
   Adenylosuccinate <=> AMP + Fumarate  (cytosol)
   Genes: MAHDIM_09255

2. 1-(5'-Phosphoribosyl)-5-amino-4-(N-succinocarboxamide)-imidazole AMP-lyase, EC 4.3.2.2
   SAICAR <=> H+ + Fumarate + AICAR  (cytosol)
   Genes: MAHDIM_09255

3. IMP 1,2-hydrolase (decyclizing), EC 3.5.4.10
   H2O + IMP <=> FAICAR  (cytosol)
   Genes: MAHDIM_08250

4. 5-amino-1-(5-phospho-D-ribosyl)imidazole:carbon-dioxide ligase (ADP-forming), EC 6.3.4.18
   ATP + H2CO3 + AIR => Phosphate + H+ + ADP + 5-phosphoribosyl-5-carboxyaminoimidazole  (cytosol)
   Genes: MAHDIM_08220

5. 5-carboxyamino-1-(5-phospho-D-ribosyl)imidazole carboxymutase, EC 5.4.99.18
   5-phosphoribosyl-5-carboxyaminoimidazole <=> 5'-Phosphoribosyl-4-carboxy-5-aminoimidazole  (cytosol)
   Genes: MAHDIM_08225

6. 1-(5-Phosphoribosyl)-5-amino-4-carboxyimidazole:L-aspartate ligase (ADP-forming), EC 6.3.2.6
   ATP + L-Aspartate + 5'-Phosphoribosyl-4-carboxy-5-aminoimidazole => Phosphate + H+ + ADP + SAICAR  (cytosol)
   Genes: MAHDIM_08330

7. NCAIR synthetase and NCAIR mutase, EC 6.3.4.18
   ATP + H2CO3 + AIR => Phosphate + H+ + ADP + 5'-Phosphoribosyl-4-carboxy-5-aminoimidazole  (cytosol)
   Genes: MAHDIM_08220

8. phosphoribosylaminoimidazole carboxylase (ATP-dependent), EC 6.3.4.18
   H2O + CO2 + ATP + AIR => Phosphate + 2 H+ + ADP + 5'-Phosphoribosyl-4-carboxy-5-aminoimidazole  (cytosol)
   Genes: MAHDIM_08220

Genes: MAHDIM_09255, MAHDIM_08250, MAHDIM_08330, MAHDIM_08220, MAHDIM_08225